Starch and sucrose metabolism in Saccharopolyspora erythraea (strain NRRL 23338)
Subsystem of Path2Models BMID000000140957, a genome-scale metabolic model of Saccharopolyspora erythraea (strain NRRL 23338). It holds 26 reactions and 42 genes.
The model assigns no subsystems; reactions are grouped by the KEGG pathway of their KEGG reaction, so a group may be only a fragment of its pathway. Arrows are two-way because the pipeline did not curate directions.

1. alpha-D-Glucose 6-phosphate ketol-isomerase, EC 5.3.1.9
   beta-D-fructofuranose 6-phosphate(2-) ⇌ alpha-D-glucose 6-phosphate(2-)  (intracellular)
   Genes: SACE_RS10555 [SACE_2158] or MetaCyc_GD36_202145_MONOMER
   KEGG R02740

2. ATP:alpha-D-glucose 6-phosphotransferase, EC 2.7.1.1, 2.7.1.2
   H(+) + alpha-D-glucose 6-phosphate(2-) + ADP ⇌ ATP + alpha-D-glucose  (intracellular)
   Genes: SACE_RS08365 [SACE_1700] or SACE_RS34675 [SACE_7183] or ppgK [SACE_1802]
   KEGG R01786

3. sucrose alpha-glucohydrolase, EC 3.2.1.20, 3.2.1.21, 3.2.1.22, 3.2.1.26, 3.2.1.48
   sucrose + H2O ⇌ beta-D-fructofuranose + alpha-D-glucose  (intracellular)
   Genes: SACE_RS06510 [SACE_1330] or SACE_RS08210 [SACE_1668] or SACE_RS15865 [SACE_3274] or SACE_RS20645 [SACE_4257] or SACE_RS24465 [SACE_5058] or SACE_RS30065 [SACE_6260]
   KEGG R00802, R06088

4. D-Glucoside glucohydrolase, EC 3.2.1.21
   H2O + D-glucoside ⇌ a primary alcohol + alpha-D-glucose  (intracellular)
   Genes: SACE_RS03590 [SACE_0732] or SACE_RS06080 [SACE_1247] or SACE_RS06280 [SACE_1284] or SACE_RS19895 [SACE_4101] or SACE_RS26330 [SACE_5452] or SACE_RS31280 [SACE_6502]
   KEGG R03527

5. 1,4-alpha-D-Glucan glucohydrolase, EC 3.2.1.10, 3.2.1.3
   starch + H2O ⇌ starch + alpha-D-glucose  (intracellular)
   Genes: SACE_RS30305 [SACE_6308] or SACE_RS34440 [SACE_7136]
   KEGG R01790, R01791

6. 1,4-alpha-D-Glucan:1,4-alpha-D-glucan 6-alpha-D-(1,4-alpha-D-glucano)-transferase, EC 2.4.1.18
   linear maltodextrin ⇌ starch  (intracellular)
   Genes: SACE_RS29755 [SACE_6199]
   KEGG R02110, R06186

7. 1,4-alpha-D-Glucan glucanohydrolase, EC 3.2.1.1
   starch ⇌ starch + H2O  (intracellular)
   Genes: SACE_RS08160 [SACE_1658]
   KEGG R02108, R06209

8. 1,4-alpha-D-Glucan:orthophosphate alpha-D-glucosyltransferase, EC 2.4.1.1
   linear maltodextrin + alpha-D-glucose 1-phosphate(2-) ⇌ starch + phosphate  (intracellular)
   Genes: SACE_6216
   KEGG R02111, R06185

9. maltose glucohydrolase, EC 3.2.1.20
   maltose + H2O ⇌ 2 alpha-D-glucose  (intracellular)
   Genes: SACE_RS06510 [SACE_1330] or SACE_RS08210 [SACE_1668] or SACE_RS15865 [SACE_3274] or SACE_RS20645 [SACE_4257] or SACE_RS24465 [SACE_5058] or SACE_RS30065 [SACE_6260]
   KEGG R00028, R06084

10. alpha-D-Glucose 6-phosphate phosphohydrolase, EC 3.1.3.9
   H2O + alpha-D-glucose 6-phosphate(2-) ⇌ phosphate + alpha-D-glucose  (intracellular)
   Genes: SACE_RS08365 [SACE_1700] or ppgK [SACE_1802] or SACE_RS34675 [SACE_7183]
   KEGG R01788

11. ATP:D-fructose 6-phosphotransferase, EC 2.7.1.1, 2.7.1.4
   H(+) + ADP + beta-D-fructofuranose 6-phosphate(2-) ⇌ beta-D-fructofuranose + ATP  (intracellular)
   Genes: SACE_RS03185 [SACE_0647] or MetaCyc_GD36_200645_MONOMER or MetaCyc_GD36_205117_MONOMER
   KEGG R00760, R00867

12. sucrose:phosphate alpha-D-glucosyltransferase, EC 2.4.1.7
   sucrose + phosphate ⇌ beta-D-fructofuranose + alpha-D-glucose 1-phosphate(2-)  (intracellular)
   KEGG R00803, R06034

13. UTP:alpha-D-glucose-1-phosphate uridylyltransferase, EC 2.7.7.9
   H(+) + diphosphate(3-) + UDP-D-glucose(2-) ⇌ H(+) + UTP (3-) + alpha-D-glucose 1-phosphate(2-)  (intracellular)
   Genes: SACE_RS03810 [SACE_0774] or MetaCyc_GD36_200769_MONOMER
   KEGG R00289

14. alpha-D-Glucose 1-phosphate 1,6-phosphomutase, EC 5.4.2.10, 5.4.2.2, 5.4.2.5, 5.4.2.6, 5.4.2.8
   alpha-D-glucose 6-phosphate(2-) ⇌ alpha-D-glucose 1-phosphate(2-)  (intracellular)
   Genes: MetaCyc_GD36_206642_MONOMER
   KEGG R00959

15. CTP:alpha-D-glucose-1-phosphate cytidylyltransferase, EC 2.7.7.33
   H(+) + diphosphate(3-) + CDP-D-glucose(2-) ⇌ H(+) + CTP(3-) + alpha-D-glucose 1-phosphate(2-)  (intracellular)
   KEGG R00956

16. UDPglucose:D-glucose-6-phosphate 1-alpha-D-glucosyltransferase, EC 2.4.1.15
   H(+) + UDP + alpha,alpha-trehalose 6-phosphate(2-) ⇌ alpha-D-glucose 6-phosphate(2-) + UDP-D-glucose(2-)  (intracellular)
   Genes: SACE_RS02275 [SACE_0462] or MetaCyc_GD36_200462_MONOMER
   KEGG R02737, R06226

17. UDP-glucose:NAD+ 6-oxidoreductase, EC 1.1.1.22
   H2O + UDP-D-glucose(2-) + 2 NAD(+) ⇌ 3 H(+) + 2 NADH(2-) + UDP-alpha-D-glucuronate(3-)  (intracellular)
   Genes: SACE_RS00445 [SACE_0095] or SACE_RS26660 [SACE_5565] or SACE_RS26665 [SACE_5566] or MetaCyc_GD36_200092_MONOMER or MetaCyc_GD36_205440_MONOMER or MetaCyc_GD36_205441_MONOMER
   KEGG R00286

18. UDP-D-glucuronate carboxy-lyase (UDP-D-xylose-forming), EC 4.1.1.35
   H(+) + UDP-alpha-D-glucuronate(3-) ⇌ CO(2) + UDP-alpha-D-xylose  (intracellular)
   KEGG R01384

19. UDP-glucose:glycogen 4-alpha-D-glucosyltransferase, EC 2.4.1.11
   UDP + linear maltodextrin ⇌ UDP-D-glucose(2-) + linear maltodextrin  (intracellular)
   Genes: SACE_RS29760 [SACE_6200]
   KEGG R00292, R06051

20. 1,4-alpha-D-Glucan:1,4-alpha-D-glucan 4-alpha-D-glycosyltransferase, EC 2.4.1.25
   maltose ⇌ D-glucopyranose + linear maltodextrin  (intracellular)
   Genes: SACE_RS06510 [SACE_1330] or SACE_RS08210 [SACE_1668] or SACE_RS15865 [SACE_3274] or SACE_RS20645 [SACE_4257] or SACE_RS24465 [SACE_5058] or SACE_RS30065 [SACE_6260]
   KEGG R05196, R06069

21. Trehalose-6-phosphate phosphohydrolase, EC 3.1.3.12
   H2O + alpha,alpha-trehalose 6-phosphate(2-) ⇌ alpha,alpha-trehalose + phosphate  (intracellular)
   Genes: SACE_3700 or MetaCyc_GD36_203657_MONOMER
   KEGG R02778, R06228

22. beta-D-Glucose 1-phosphate 1,6-phosphomutase, EC 5.4.2.6
   beta-D-glucose 1-phosphate(2-) ⇌ beta-D-glucose 6-phosphate(2-)  (intracellular)
   KEGG R02728

23. 1,4-beta-D-Glucan glucohydrolase, EC 3.2.1.21
   H2O + Cellulose ⇌ beta-D-glucose + Cellulose  (intracellular)
   Genes: SACE_RS03590 [SACE_0732] or SACE_RS06080 [SACE_1247] or SACE_RS06280 [SACE_1284] or SACE_RS19895 [SACE_4101] or SACE_RS26330 [SACE_5452] or SACE_RS31280 [SACE_6502]
   KEGG R02887, R06077

24. cellobiose glucohydrolase, EC 3.2.1.21
   H2O + cellobiose ⇌ 2 beta-D-glucose  (intracellular)
   Genes: SACE_RS03590 [SACE_0732] or SACE_RS06080 [SACE_1247] or SACE_RS06280 [SACE_1284] or SACE_RS19895 [SACE_4101] or SACE_RS26330 [SACE_5452] or SACE_RS31280 [SACE_6502]
   KEGG R00026

25. 1,4-(1,3;1,4)-beta-D-Glucan 4-glucanohydrolase, EC 3.2.1.4, 3.2.1.91
   H2O + Cellulose ⇌ cellobiose + Cellulose  (intracellular)
   Genes: SACE_RS19430 [SACE_4004] or SACE_RS29060 [SACE_6060]
   KEGG R02886

26. 2,6-beta-D-Fructan fructanohydrolase, EC 3.2.1.65
   H2O + Levan ⇌ Levan  (intracellular)
   Genes: SACE_RS11135 [SACE_2277]
   KEGG R05624, R06206

Genes: SACE_RS10555, MetaCyc_GD36_202145_MONOMER, SACE_RS08365, SACE_RS34675, ppgK, SACE_RS03810, MetaCyc_GD36_200769_MONOMER, SACE_RS00445, SACE_RS26660, SACE_RS26665, MetaCyc_GD36_200092_MONOMER, MetaCyc_GD36_205440_MONOMER, MetaCyc_GD36_205441_MONOMER, SACE_RS03185, MetaCyc_GD36_200645_MONOMER, MetaCyc_GD36_205117_MONOMER, SACE_RS03590, SACE_RS06080, SACE_RS06280, SACE_RS19895, SACE_RS26330, SACE_RS31280, SACE_RS06510, SACE_RS08210, SACE_RS15865, SACE_RS20645, SACE_RS24465, SACE_RS30065, SACE_RS19430, SACE_RS29060, SACE_RS02275, MetaCyc_GD36_200462_MONOMER, SACE_RS29760, SACE_RS29755, SACE_3700, MetaCyc_GD36_203657_MONOMER, SACE_RS08160, SACE_RS30305, SACE_RS34440, SACE_6216, SACE_RS11135, MetaCyc_GD36_206642_MONOMER